UMP biosynthesis I in an organism or community that the file does not name
Subsystem of alpha_day_RS_DM (Subasree514/Flux_Simulations), a genome-scale metabolic model of an organism or community that the file does not name. It holds 4 reactions.

- CARBAMOYL-P + L-ASPARTATE => CARBAMYUL-L-ASPARTATE + H+ + Pi in the plastid. ASPCARBTRANS-RXN:Aspartate carbamoyltransferase (EC 2.1.3.2), no gene assigned.
- CARBAMYUL-L-ASPARTATE + H+ => DI-H-OROTATE + H2O in the plastid. DIHYDROOROT-RXN:Dihydroorotase (EC 3.5.2.3), no gene assigned.
- Orotate + PRPP => OROTIDINE-5-PHOSPHATE + PPi in the plastid. OROPRIBTRANS-RXN:Orotate phosphoribosyltransferase (EC 2.4.2.10), no gene assigned.
- OROTIDINE-5-PHOSPHATE + H+ => CARBON-DIOXIDE + UMP in the plastid. OROTPDECARB-RXN:Orotidine-5'-phosphate decarboxylase (EC 4.1.1.23), no gene assigned.